Phosphatidylserine synthase (Phosphatidylserine synthase 1, PTDSS1, UniProt P48651) (part 1 of 4)

Organism: Homo sapiens
EC: 2.7.8.29;2.7.8.-

Reactions catalysed
Phosphatidylcholine + L-Serine => an L-1-Phosphatidylserine + Choline
PC(16:0/16:0) + L-Serine => Choline + PS(16:0/16:0)
PC(14:0/14:0) + L-Serine => Choline + PS(14:0/14:0)
PC(14:0/14:1(9Z)) + L-Serine => Choline + PS(14:0/14:1(9Z))
PC(14:0/15:0) + L-Serine => Choline + PS(14:0/15:0)
PC(14:0/16:0) + L-Serine => Choline + PS(14:0/16:0)
PC(14:0/16:1(9Z)) + L-Serine => Choline + PS(14:0/16:1(9Z))
PC(14:0/18:0) + L-Serine => Choline + PS(14:0/18:0)
PC(14:0/18:1(11Z)) + L-Serine => Choline + PS(14:0/18:1(11Z))
PC(14:0/18:1(9Z)) + L-Serine => Choline + PS(14:0/18:1(9Z))
PC(14:0/18:2(9Z,12Z)) + L-Serine => Choline + PS(14:0/18:2(9Z,12Z))
PC(14:0/18:3(6Z,9Z,12Z)) + L-Serine => Choline + PS(14:0/18:3(6Z,9Z,12Z))
PC(14:0/18:3(9Z,12Z,15Z)) + L-Serine => Choline + PS(14:0/18:3(9Z,12Z,15Z))
PC(14:0/18:4(6Z,9Z,12Z,15Z)) + L-Serine => Choline + PS(14:0/18:4(6Z,9Z,12Z,15Z))
PC(14:0/20:0) + L-Serine => Choline + PS(14:0/20:0)
PC(14:0/20:1(11Z)) + L-Serine => Choline + PS(14:0/20:1(11Z))
PC(14:0/20:2(11Z,14Z)) + L-Serine => Choline + PS(14:0/20:2(11Z,14Z))
PC(14:0/20:3(5Z,8Z,11Z)) + L-Serine => Choline + PS(14:0/20:3(5Z,8Z,11Z))
PC(14:0/20:3(8Z,11Z,14Z)) + L-Serine => Choline + PS(14:0/20:3(8Z,11Z,14Z))
PC(14:0/20:4(5Z,8Z,11Z,14Z)) + L-Serine => Choline + PS(14:0/20:4(5Z,8Z,11Z,14Z))
PC(14:0/20:4(8Z,11Z,14Z,17Z)) + L-Serine => Choline + PS(14:0/20:4(8Z,11Z,14Z,17Z))
PC(14:0/20:5(5Z,8Z,11Z,14Z,17Z)) + L-Serine => Choline + PS(14:0/20:5(5Z,8Z,11Z,14Z,17Z))
PC(14:0/22:0) + L-Serine => Choline + PS(14:0/22:0)
PC(14:0/22:1(13Z)) + L-Serine => Choline + PS(14:0/22:1(13Z))
PC(14:0/22:2(13Z,16Z)) + L-Serine => Choline + PS(14:0/22:2(13Z,16Z))
PC(14:0/22:4(7Z,10Z,13Z,16Z)) + L-Serine => Choline + PS(14:0/22:4(7Z,10Z,13Z,16Z))
PC(14:0/22:5(4Z,7Z,10Z,13Z,16Z)) + L-Serine => Choline + PS(14:0/22:5(4Z,7Z,10Z,13Z,16Z))
PC(14:0/22:5(7Z,10Z,13Z,16Z,19Z)) + L-Serine => Choline + PS(14:0/22:5(7Z,10Z,13Z,16Z,19Z))
PC(14:0/22:6(4Z,7Z,10Z,13Z,16Z,19Z)) + L-Serine => Choline + PS(14:0/22:6(4Z,7Z,10Z,13Z,16Z,19Z))
PC(14:0/24:0) + L-Serine => Choline + PS(14:0/24:0)
PC(14:0/24:1(15Z)) + L-Serine => Choline + PS(14:0/24:1(15Z))
PC(14:1(9Z)/14:0) + L-Serine => Choline + PS(14:1(9Z)/14:0)
PC(14:1(9Z)/14:1(9Z)) + L-Serine => Choline + PS(14:1(9Z)/14:1(9Z))
PC(14:1(9Z)/15:0) + L-Serine => Choline + PS(14:1(9Z)/15:0)
PC(14:1(9Z)/16:0) + L-Serine => Choline + PS(14:1(9Z)/16:0)
PC(14:1(9Z)/16:1(9Z)) + L-Serine => Choline + PS(14:1(9Z)/16:1(9Z))
PC(14:1(9Z)/18:0) + L-Serine => Choline + PS(14:1(9Z)/18:0)
PC(14:1(9Z)/18:1(11Z)) + L-Serine => Choline + PS(14:1(9Z)/18:1(11Z))
PC(14:1(9Z)/18:1(9Z)) + L-Serine => Choline + PS(14:1(9Z)/18:1(9Z))
PC(14:1(9Z)/18:2(9Z,12Z)) + L-Serine => Choline + PS(14:1(9Z)/18:2(9Z,12Z))
PC(14:1(9Z)/18:3(6Z,9Z,12Z)) + L-Serine => Choline + PS(14:1(9Z)/18:3(6Z,9Z,12Z))
PC(14:1(9Z)/18:3(9Z,12Z,15Z)) + L-Serine => Choline + PS(14:1(9Z)/18:3(9Z,12Z,15Z))
PC(14:1(9Z)/18:4(6Z,9Z,12Z,15Z)) + L-Serine => Choline + PS(14:1(9Z)/18:4(6Z,9Z,12Z,15Z))
PC(14:1(9Z)/20:0) + L-Serine => Choline + PS(14:1(9Z)/20:0)
PC(14:1(9Z)/20:1(11Z)) + L-Serine => Choline + PS(14:1(9Z)/20:1(11Z))
PC(14:1(9Z)/20:2(11Z,14Z)) + L-Serine => Choline + PS(14:1(9Z)/20:2(11Z,14Z))
PC(14:1(9Z)/20:3(5Z,8Z,11Z)) + L-Serine => Choline + PS(14:1(9Z)/20:3(5Z,8Z,11Z))
PC(14:1(9Z)/20:3(8Z,11Z,14Z)) + L-Serine => Choline + PS(14:1(9Z)/20:3(8Z,11Z,14Z))
PC(14:1(9Z)/20:4(5Z,8Z,11Z,14Z)) + L-Serine => Choline + PS(14:1(9Z)/20:4(5Z,8Z,11Z,14Z))
PC(14:1(9Z)/20:4(8Z,11Z,14Z,17Z)) + L-Serine => Choline + PS(14:1(9Z)/20:4(8Z,11Z,14Z,17Z))
PC(14:1(9Z)/20:5(5Z,8Z,11Z,14Z,17Z)) + L-Serine => Choline + PS(14:1(9Z)/20:5(5Z,8Z,11Z,14Z,17Z))
PC(14:1(9Z)/22:0) + L-Serine => Choline + PS(14:1(9Z)/22:0)
PC(14:1(9Z)/22:1(13Z)) + L-Serine => Choline + PS(14:1(9Z)/22:1(13Z))
PC(14:1(9Z)/22:2(13Z,16Z)) + L-Serine => Choline + PS(14:1(9Z)/22:2(13Z,16Z))
PC(14:1(9Z)/22:4(7Z,10Z,13Z,16Z)) + L-Serine => Choline + PS(14:1(9Z)/22:4(7Z,10Z,13Z,16Z))
PC(14:1(9Z)/22:5(4Z,7Z,10Z,13Z,16Z)) + L-Serine => Choline + PS(14:1(9Z)/22:5(4Z,7Z,10Z,13Z,16Z))
PC(14:1(9Z)/22:5(7Z,10Z,13Z,16Z,19Z)) + L-Serine => Choline + PS(14:1(9Z)/22:5(7Z,10Z,13Z,16Z,19Z))
PC(14:1(9Z)/22:6(4Z,7Z,10Z,13Z,16Z,19Z)) + L-Serine => Choline + PS(14:1(9Z)/22:6(4Z,7Z,10Z,13Z,16Z,19Z))
PC(14:1(9Z)/24:0) + L-Serine => Choline + PS(14:1(9Z)/24:0)
PC(14:1(9Z)/24:1(15Z)) + L-Serine => Choline + PS(14:1(9Z)/24:1(15Z))
PC(15:0/14:0) + L-Serine => Choline + PS(15:0/14:0)
PC(15:0/14:1(9Z)) + L-Serine => Choline + PS(15:0/14:1(9Z))
PC(15:0/15:0) + L-Serine => Choline + PS(15:0/15:0)
PC(15:0/16:0) + L-Serine => Choline + PS(15:0/16:0)
PC(15:0/16:1(9Z)) + L-Serine => Choline + PS(15:0/16:1(9Z))
PC(15:0/18:0) + L-Serine => Choline + PS(15:0/18:0)
PC(15:0/18:1(11Z)) + L-Serine => Choline + PS(15:0/18:1(11Z))
PC(15:0/18:1(9Z)) + L-Serine => Choline + PS(15:0/18:1(9Z))
PC(15:0/18:2(9Z,12Z)) + L-Serine => Choline + PS(15:0/18:2(9Z,12Z))
PC(15:0/18:3(6Z,9Z,12Z)) + L-Serine => Choline + PS(15:0/18:3(6Z,9Z,12Z))
PC(15:0/18:3(9Z,12Z,15Z)) + L-Serine => Choline + PS(15:0/18:3(9Z,12Z,15Z))
PC(15:0/18:4(6Z,9Z,12Z,15Z)) + L-Serine => Choline + PS(15:0/18:4(6Z,9Z,12Z,15Z))
PC(15:0/20:0) + L-Serine => Choline + PS(15:0/20:0)
PC(15:0/20:1(11Z)) + L-Serine => Choline + PS(15:0/20:1(11Z))
PC(15:0/20:2(11Z,14Z)) + L-Serine => Choline + PS(15:0/20:2(11Z,14Z))
PC(15:0/20:3(5Z,8Z,11Z)) + L-Serine => Choline + PS(15:0/20:3(5Z,8Z,11Z))
PC(15:0/20:3(8Z,11Z,14Z)) + L-Serine => Choline + PS(15:0/20:3(8Z,11Z,14Z))
PC(15:0/20:4(5Z,8Z,11Z,14Z)) + L-Serine => Choline + PS(15:0/20:4(5Z,8Z,11Z,14Z))
PC(15:0/20:4(8Z,11Z,14Z,17Z)) + L-Serine => Choline + PS(15:0/20:4(8Z,11Z,14Z,17Z))
PC(15:0/20:5(5Z,8Z,11Z,14Z,17Z)) + L-Serine => Choline + PS(15:0/20:5(5Z,8Z,11Z,14Z,17Z))
PC(15:0/22:0) + L-Serine => Choline + PS(15:0/22:0)
PC(15:0/22:1(13Z)) + L-Serine => Choline + PS(15:0/22:1(13Z))
PC(15:0/22:2(13Z,16Z)) + L-Serine => Choline + PS(15:0/22:2(13Z,16Z))
PC(15:0/22:4(7Z,10Z,13Z,16Z)) + L-Serine => Choline + PS(15:0/22:4(7Z,10Z,13Z,16Z))
PC(15:0/22:5(4Z,7Z,10Z,13Z,16Z)) + L-Serine => Choline + PS(15:0/22:5(4Z,7Z,10Z,13Z,16Z))
PC(15:0/22:5(7Z,10Z,13Z,16Z,19Z)) + L-Serine => Choline + PS(15:0/22:5(7Z,10Z,13Z,16Z,19Z))
PC(15:0/22:6(4Z,7Z,10Z,13Z,16Z,19Z)) + L-Serine => Choline + PS(15:0/22:6(4Z,7Z,10Z,13Z,16Z,19Z))
PC(15:0/24:0) + L-Serine => Choline + PS(15:0/24:0)
PC(15:0/24:1(15Z)) + L-Serine => Choline + PS(15:0/24:1(15Z))
PC(16:0/14:0) + L-Serine => Choline + PS(16:0/14:0)
PC(16:0/14:1(9Z)) + L-Serine => Choline + PS(16:0/14:1(9Z))
PC(16:0/15:0) + L-Serine => Choline + PS(16:0/15:0)
PC(16:0/16:1(9Z)) + L-Serine => Choline + PS(16:0/16:1(9Z))
PC(16:0/18:0) + L-Serine => Choline + PS(16:0/18:0)
PC(16:0/18:1(11Z)) + L-Serine => Choline + PS(16:0/18:1(11Z))
PC(16:0/18:1(9Z)) + L-Serine => Choline + PS(16:0/18:1(9Z))
PC(16:0/18:2(9Z,12Z)) + L-Serine => Choline + PS(16:0/18:2(9Z,12Z))
PC(16:0/18:3(6Z,9Z,12Z)) + L-Serine => Choline + PS(16:0/18:3(6Z,9Z,12Z))
PC(16:0/18:3(9Z,12Z,15Z)) + L-Serine => Choline + PS(16:0/18:3(9Z,12Z,15Z))
PC(16:0/18:4(6Z,9Z,12Z,15Z)) + L-Serine => Choline + PS(16:0/18:4(6Z,9Z,12Z,15Z))
PC(16:0/20:0) + L-Serine => Choline + PS(16:0/20:0)
PC(16:0/20:1(11Z)) + L-Serine => Choline + PS(16:0/20:1(11Z))
PC(16:0/20:2(11Z,14Z)) + L-Serine => Choline + PS(16:0/20:2(11Z,14Z))
PC(16:0/20:3(5Z,8Z,11Z)) + L-Serine => Choline + PS(16:0/20:3(5Z,8Z,11Z))
PC(16:0/20:3(8Z,11Z,14Z)) + L-Serine => Choline + PS(16:0/20:3(8Z,11Z,14Z))
PC(16:0/20:4(5Z,8Z,11Z,14Z)) + L-Serine => Choline + PS(16:0/20:4(5Z,8Z,11Z,14Z))
PC(16:0/20:4(8Z,11Z,14Z,17Z)) + L-Serine => Choline + PS(16:0/20:4(8Z,11Z,14Z,17Z))
PC(16:0/20:5(5Z,8Z,11Z,14Z,17Z)) + L-Serine => Choline + PS(16:0/20:5(5Z,8Z,11Z,14Z,17Z))
PC(16:0/22:0) + L-Serine => Choline + PS(16:0/22:0)
PC(16:0/22:1(13Z)) + L-Serine => Choline + PS(16:0/22:1(13Z))
PC(16:0/22:2(13Z,16Z)) + L-Serine => Choline + PS(16:0/22:2(13Z,16Z))
PC(16:0/22:4(7Z,10Z,13Z,16Z)) + L-Serine => Choline + PS(16:0/22:4(7Z,10Z,13Z,16Z))
PC(16:0/22:5(4Z,7Z,10Z,13Z,16Z)) + L-Serine => Choline + PS(16:0/22:5(4Z,7Z,10Z,13Z,16Z))
PC(16:0/22:5(7Z,10Z,13Z,16Z,19Z)) + L-Serine => Choline + PS(16:0/22:5(7Z,10Z,13Z,16Z,19Z))
PC(16:0/22:6(4Z,7Z,10Z,13Z,16Z,19Z)) + L-Serine => Choline + PS(16:0/22:6(4Z,7Z,10Z,13Z,16Z,19Z))
PC(16:0/24:0) + L-Serine => Choline + PS(16:0/24:0)
PC(16:0/24:1(15Z)) + L-Serine => Choline + PS(16:0/24:1(15Z))
PC(16:1(9Z)/14:0) + L-Serine => Choline + PS(16:1(9Z)/14:0)
PC(16:1(9Z)/14:1(9Z)) + L-Serine => Choline + PS(16:1(9Z)/14:1(9Z))
PC(16:1(9Z)/15:0) + L-Serine => Choline + PS(16:1(9Z)/15:0)
PC(16:1(9Z)/16:0) + L-Serine => Choline + PS(16:1(9Z)/16:0)
PC(16:1(9Z)/16:1(9Z)) + L-Serine => Choline + PS(16:1(9Z)/16:1(9Z))
PC(16:1(9Z)/18:1(11Z)) + L-Serine => Choline + PS(16:1(9Z)/18:1(11Z))
PC(16:1(9Z)/18:1(9Z)) + L-Serine => Choline + PS(16:1(9Z)/18:1(9Z))
PC(16:1(9Z)/18:2(9Z,12Z)) + L-Serine => Choline + PS(16:1(9Z)/18:2(9Z,12Z))
PC(16:1(9Z)/18:3(6Z,9Z,12Z)) + L-Serine => Choline + PS(16:1(9Z)/18:3(6Z,9Z,12Z))
PC(16:1(9Z)/18:3(9Z,12Z,15Z)) + L-Serine => Choline + PS(16:1(9Z)/18:3(9Z,12Z,15Z))
PC(16:1(9Z)/18:4(6Z,9Z,12Z,15Z)) + L-Serine => Choline + PS(16:1(9Z)/18:4(6Z,9Z,12Z,15Z))
PC(16:1(9Z)/20:0) + L-Serine => Choline + PS(16:1(9Z)/20:0)
PC(16:1(9Z)/20:1(11Z)) + L-Serine => Choline + PS(16:1(9Z)/20:1(11Z))
PC(16:1(9Z)/20:2(11Z,14Z)) + L-Serine => Choline + PS(16:1(9Z)/20:2(11Z,14Z))
PC(16:1(9Z)/20:3(5Z,8Z,11Z)) + L-Serine => Choline + PS(16:1(9Z)/20:3(5Z,8Z,11Z))
PC(16:1(9Z)/20:3(8Z,11Z,14Z)) + L-Serine => Choline + PS(16:1(9Z)/20:3(8Z,11Z,14Z))
PC(16:1(9Z)/20:4(5Z,8Z,11Z,14Z)) + L-Serine => Choline + PS(16:1(9Z)/20:4(5Z,8Z,11Z,14Z))
PC(16:1(9Z)/20:4(8Z,11Z,14Z,17Z)) + L-Serine => Choline + PS(16:1(9Z)/20:4(8Z,11Z,14Z,17Z))
PC(16:1(9Z)/20:5(5Z,8Z,11Z,14Z,17Z)) + L-Serine => Choline + PS(16:1(9Z)/20:5(5Z,8Z,11Z,14Z,17Z))
PC(16:1(9Z)/22:0) + L-Serine => Choline + PS(16:1(9Z)/22:0)
PC(16:1(9Z)/22:1(13Z)) + L-Serine => Choline + PS(16:1(9Z)/22:1(13Z))
PC(16:1(9Z)/22:2(13Z,16Z)) + L-Serine => Choline + PS(16:1(9Z)/22:2(13Z,16Z))
PC(16:1(9Z)/22:4(7Z,10Z,13Z,16Z)) + L-Serine => Choline + PS(16:1(9Z)/22:4(7Z,10Z,13Z,16Z))
PC(16:1(9Z)/22:5(4Z,7Z,10Z,13Z,16Z)) + L-Serine => Choline + PS(16:1(9Z)/22:5(4Z,7Z,10Z,13Z,16Z))
PC(16:1(9Z)/22:5(7Z,10Z,13Z,16Z,19Z)) + L-Serine => Choline + PS(16:1(9Z)/22:5(7Z,10Z,13Z,16Z,19Z))
PC(16:1(9Z)/22:6(4Z,7Z,10Z,13Z,16Z,19Z)) + L-Serine => Choline + PS(16:1(9Z)/22:6(4Z,7Z,10Z,13Z,16Z,19Z))
PC(16:1(9Z)/24:0) + L-Serine => Choline + PS(16:1(9Z)/24:0)
PC(16:1(9Z)/24:1(15Z)) + L-Serine => Choline + PS(16:1(9Z)/24:1(15Z))
PC(18:0/14:0) + L-Serine => Choline + PS(18:0/14:0)
PC(18:0/14:1(9Z)) + L-Serine => Choline + PS(18:0/14:1(9Z))
PC(18:0/15:0) + L-Serine => Choline + PS(18:0/15:0)
PC(18:0/16:0) + L-Serine => Choline + PS(18:0/16:0)
PC(18:0/16:1(9Z)) + L-Serine => Choline + PS(18:0/16:1(9Z))
PC(18:0/18:0) + L-Serine => Choline + PS(18:0/18:0)
PC(18:0/18:1(11Z)) + L-Serine => Choline + PS(18:0/18:1(11Z))
PC(18:0/18:1(9Z)) + L-Serine => Choline + PS(18:0/18:1(9Z))
PC(18:0/18:2(9Z,12Z)) + L-Serine => Choline + PS(18:0/18:2(9Z,12Z))
PC(18:0/18:3(6Z,9Z,12Z)) + L-Serine => Choline + PS(18:0/18:3(6Z,9Z,12Z))
PC(18:0/18:3(9Z,12Z,15Z)) + L-Serine => Choline + PS(18:0/18:3(9Z,12Z,15Z))
PC(18:0/18:4(6Z,9Z,12Z,15Z)) + L-Serine => Choline + PS(18:0/18:4(6Z,9Z,12Z,15Z))
PC(18:0/20:0) + L-Serine => Choline + PS(18:0/20:0)
PC(18:0/20:1(11Z)) + L-Serine => Choline + PS(18:0/20:1(11Z))
PC(18:0/20:2(11Z,14Z)) + L-Serine => Choline + PS(18:0/20:2(11Z,14Z))
PC(18:0/20:3(5Z,8Z,11Z)) + L-Serine => Choline + PS(18:0/20:3(5Z,8Z,11Z))
PC(18:0/20:3(8Z,11Z,14Z)) + L-Serine => Choline + PS(18:0/20:3(8Z,11Z,14Z))
PC(18:0/20:4(5Z,8Z,11Z,14Z)) + L-Serine => Choline + PS(18:0/20:4(5Z,8Z,11Z,14Z))
PC(18:0/20:4(8Z,11Z,14Z,17Z)) + L-Serine => Choline + PS(18:0/20:4(8Z,11Z,14Z,17Z))
PC(18:0/20:5(5Z,8Z,11Z,14Z,17Z)) + L-Serine => Choline + PS(18:0/20:5(5Z,8Z,11Z,14Z,17Z))
PC(18:0/22:0) + L-Serine => Choline + PS(18:0/22:0)
PC(18:0/22:1(13Z)) + L-Serine => Choline + PS(18:0/22:1(13Z))
PC(18:0/22:2(13Z,16Z)) + L-Serine => Choline + PS(18:0/22:2(13Z,16Z))
PC(18:0/22:4(7Z,10Z,13Z,16Z)) + L-Serine => Choline + PS(18:0/22:4(7Z,10Z,13Z,16Z))
PC(18:0/22:5(4Z,7Z,10Z,13Z,16Z)) + L-Serine => Choline + PS(18:0/22:5(4Z,7Z,10Z,13Z,16Z))
PC(18:0/22:5(7Z,10Z,13Z,16Z,19Z)) + L-Serine => Choline + PS(18:0/22:5(7Z,10Z,13Z,16Z,19Z))
PC(18:0/22:6(4Z,7Z,10Z,13Z,16Z,19Z)) + L-Serine => Choline + PS(18:0/22:6(4Z,7Z,10Z,13Z,16Z,19Z))
PC(18:0/24:0) + L-Serine => Choline + PS(18:0/24:0)
PC(18:0/24:1(15Z)) + L-Serine => Choline + PS(18:0/24:1(15Z))
PC(18:1(11Z)/14:0) + L-Serine => Choline + PS(18:1(11Z)/14:0)
PC(18:1(11Z)/14:1(9Z)) + L-Serine => Choline + PS(18:1(11Z)/14:1(9Z))
PC(18:1(11Z)/15:0) + L-Serine => Choline + PS(18:1(11Z)/15:0)
PC(18:1(11Z)/16:0) + L-Serine => Choline + PS(18:1(11Z)/16:0)
PC(18:1(11Z)/16:1(9Z)) + L-Serine => Choline + PS(18:1(11Z)/16:1(9Z))
PC(18:1(11Z)/18:0) + L-Serine => Choline + PS(18:1(11Z)/18:0)
PC(18:1(11Z)/18:1(11Z)) + L-Serine => Choline + PS(18:1(11Z)/18:1(11Z))
PC(18:1(11Z)/18:1(9Z)) + L-Serine => Choline + PS(18:1(11Z)/18:1(9Z))
PC(18:1(11Z)/18:2(9Z,12Z)) + L-Serine => Choline + PS(18:1(11Z)/18:2(9Z,12Z))
PC(18:1(11Z)/18:3(6Z,9Z,12Z)) + L-Serine => Choline + PS(18:1(11Z)/18:3(6Z,9Z,12Z))
PC(18:1(11Z)/18:3(9Z,12Z,15Z)) + L-Serine => Choline + PS(18:1(11Z)/18:3(9Z,12Z,15Z))
PC(18:1(11Z)/18:4(6Z,9Z,12Z,15Z)) + L-Serine => Choline + PS(18:1(11Z)/18:4(6Z,9Z,12Z,15Z))
PC(18:1(11Z)/20:0) + L-Serine => Choline + PS(18:1(11Z)/20:0)
PC(18:1(11Z)/20:1(11Z)) + L-Serine => Choline + PS(18:1(11Z)/20:1(11Z))
PC(18:1(11Z)/20:2(11Z,14Z)) + L-Serine => Choline + PS(18:1(11Z)/20:2(11Z,14Z))
PC(18:1(11Z)/20:3(5Z,8Z,11Z)) + L-Serine => Choline + PS(18:1(11Z)/20:3(5Z,8Z,11Z))
PC(18:1(11Z)/20:3(8Z,11Z,14Z)) + L-Serine => Choline + PS(18:1(11Z)/20:3(8Z,11Z,14Z))
PC(18:1(11Z)/20:4(5Z,8Z,11Z,14Z)) + L-Serine => Choline + PS(18:1(11Z)/20:4(5Z,8Z,11Z,14Z))
PC(18:1(11Z)/20:4(8Z,11Z,14Z,17Z)) + L-Serine => Choline + PS(18:1(11Z)/20:4(8Z,11Z,14Z,17Z))
PC(18:1(11Z)/20:5(5Z,8Z,11Z,14Z,17Z)) + L-Serine => Choline + PS(18:1(11Z)/20:5(5Z,8Z,11Z,14Z,17Z))
PC(18:1(11Z)/22:0) + L-Serine => Choline + PS(18:1(11Z)/22:0)
PC(18:1(11Z)/22:1(13Z)) + L-Serine => Choline + PS(18:1(11Z)/22:1(13Z))
PC(18:1(11Z)/22:2(13Z,16Z)) + L-Serine => Choline + PS(18:1(11Z)/22:2(13Z,16Z))
PC(18:1(11Z)/22:4(7Z,10Z,13Z,16Z)) + L-Serine => Choline + PS(18:1(11Z)/22:4(7Z,10Z,13Z,16Z))
PC(18:1(11Z)/22:5(4Z,7Z,10Z,13Z,16Z)) + L-Serine => Choline + PS(18:1(11Z)/22:5(4Z,7Z,10Z,13Z,16Z))
PC(18:1(11Z)/22:5(7Z,10Z,13Z,16Z,19Z)) + L-Serine => Choline + PS(18:1(11Z)/22:5(7Z,10Z,13Z,16Z,19Z))
PC(18:1(11Z)/22:6(4Z,7Z,10Z,13Z,16Z,19Z)) + L-Serine => Choline + PS(18:1(11Z)/22:6(4Z,7Z,10Z,13Z,16Z,19Z))
PC(18:1(11Z)/24:0) + L-Serine => Choline + PS(18:1(11Z)/24:0)
PC(18:1(11Z)/24:1(15Z)) + L-Serine => Choline + PS(18:1(11Z)/24:1(15Z))
PC(18:1(9Z)/14:0) + L-Serine => Choline + PS(18:1(9Z)/14:0)
PC(18:1(9Z)/14:1(9Z)) + L-Serine => Choline + PS(18:1(9Z)/14:1(9Z))
PC(18:1(9Z)/15:0) + L-Serine => Choline + PS(18:1(9Z)/15:0)
PC(18:1(9Z)/16:0) + L-Serine => Choline + PS(18:1(9Z)/16:0)
PC(18:1(9Z)/16:1(9Z)) + L-Serine => Choline + PS(18:1(9Z)/16:1(9Z))
PC(18:1(9Z)/18:0) + L-Serine => Choline + PS(18:1(9Z)/18:0)
PC(18:1(9Z)/18:1(11Z)) + L-Serine => Choline + PS(18:1(9Z)/18:1(11Z))
PC(18:1(9Z)/18:1(9Z)) + L-Serine => Choline + PS(18:1(9Z)/18:1(9Z))
PC(18:1(9Z)/18:2(9Z,12Z)) + L-Serine => Choline + PS(18:1(9Z)/18:2(9Z,12Z))
PC(18:1(9Z)/18:3(6Z,9Z,12Z)) + L-Serine => Choline + PS(18:1(9Z)/18:3(6Z,9Z,12Z))
PC(18:1(9Z)/18:3(9Z,12Z,15Z)) + L-Serine => Choline + PS(18:1(9Z)/18:3(9Z,12Z,15Z))
PC(18:1(9Z)/18:4(6Z,9Z,12Z,15Z)) + L-Serine => Choline + PS(18:1(9Z)/18:4(6Z,9Z,12Z,15Z))
PC(18:1(9Z)/20:0) + L-Serine => Choline + PS(18:1(9Z)/20:0)
PC(18:1(9Z)/20:1(11Z)) + L-Serine => Choline + PS(18:1(9Z)/20:1(11Z))
PC(18:1(9Z)/20:2(11Z,14Z)) + L-Serine => Choline + PS(18:1(9Z)/20:2(11Z,14Z))
PC(18:1(9Z)/20:3(5Z,8Z,11Z)) + L-Serine => Choline + PS(18:1(9Z)/20:3(5Z,8Z,11Z))
PC(18:1(9Z)/20:3(8Z,11Z,14Z)) + L-Serine => Choline + PS(18:1(9Z)/20:3(8Z,11Z,14Z))
PC(18:1(9Z)/20:4(5Z,8Z,11Z,14Z)) + L-Serine => Choline + PS(18:1(9Z)/20:4(5Z,8Z,11Z,14Z))
PC(18:1(9Z)/20:4(8Z,11Z,14Z,17Z)) + L-Serine => Choline + PS(18:1(9Z)/20:4(8Z,11Z,14Z,17Z))
PC(18:1(9Z)/20:5(5Z,8Z,11Z,14Z,17Z)) + L-Serine => Choline + PS(18:1(9Z)/20:5(5Z,8Z,11Z,14Z,17Z))
PC(18:1(9Z)/22:0) + L-Serine => Choline + PS(18:1(9Z)/22:0)
PC(18:1(9Z)/22:1(13Z)) + L-Serine => Choline + PS(18:1(9Z)/22:1(13Z))
PC(18:1(9Z)/22:2(13Z,16Z)) + L-Serine => Choline + PS(18:1(9Z)/22:2(13Z,16Z))
PC(18:1(9Z)/22:4(7Z,10Z,13Z,16Z)) + L-Serine => Choline + PS(18:1(9Z)/22:4(7Z,10Z,13Z,16Z))
PC(18:1(9Z)/22:5(4Z,7Z,10Z,13Z,16Z)) + L-Serine => Choline + PS(18:1(9Z)/22:5(4Z,7Z,10Z,13Z,16Z))
PC(18:1(9Z)/22:5(7Z,10Z,13Z,16Z,19Z)) + L-Serine => Choline + PS(18:1(9Z)/22:5(7Z,10Z,13Z,16Z,19Z))
PC(18:1(9Z)/22:6(4Z,7Z,10Z,13Z,16Z,19Z)) + L-Serine => Choline + PS(18:1(9Z)/22:6(4Z,7Z,10Z,13Z,16Z,19Z))
PC(18:1(9Z)/24:0) + L-Serine => Choline + PS(18:1(9Z)/24:0)
PC(18:1(9Z)/24:1(15Z)) + L-Serine => Choline + PS(18:1(9Z)/24:1(15Z))
PC(18:2(9Z,12Z)/14:0) + L-Serine => Choline + PS(18:2(9Z,12Z)/14:0)
PC(18:2(9Z,12Z)/14:1(9Z)) + L-Serine => Choline + PS(18:2(9Z,12Z)/14:1(9Z))
PC(18:2(9Z,12Z)/15:0) + L-Serine => Choline + PS(18:2(9Z,12Z)/15:0)
PC(18:2(9Z,12Z)/16:0) + L-Serine => Choline + PS(18:2(9Z,12Z)/16:0)
PC(18:2(9Z,12Z)/16:1(9Z)) + L-Serine => Choline + PS(18:2(9Z,12Z)/16:1(9Z))
PC(18:2(9Z,12Z)/18:0) + L-Serine => Choline + PS(18:2(9Z,12Z)/18:0)
PC(18:2(9Z,12Z)/18:1(11Z)) + L-Serine => Choline + PS(18:2(9Z,12Z)/18:1(11Z))
PC(18:2(9Z,12Z)/18:1(9Z)) + L-Serine => Choline + PS(18:2(9Z,12Z)/18:1(9Z))
PC(18:2(9Z,12Z)/18:2(9Z,12Z)) + L-Serine => Choline + PS(18:2(9Z,12Z)/18:2(9Z,12Z))
PC(18:2(9Z,12Z)/18:3(6Z,9Z,12Z)) + L-Serine => Choline + PS(18:2(9Z,12Z)/18:3(6Z,9Z,12Z))
PC(18:2(9Z,12Z)/18:3(9Z,12Z,15Z)) + L-Serine => Choline + PS(18:2(9Z,12Z)/18:3(9Z,12Z,15Z))
PC(18:2(9Z,12Z)/18:4(6Z,9Z,12Z,15Z)) + L-Serine => Choline + PS(18:2(9Z,12Z)/18:4(6Z,9Z,12Z,15Z))
PC(18:2(9Z,12Z)/20:0) + L-Serine => Choline + PS(18:2(9Z,12Z)/20:0)
PC(18:2(9Z,12Z)/20:1(11Z)) + L-Serine => Choline + PS(18:2(9Z,12Z)/20:1(11Z))
PC(18:2(9Z,12Z)/20:2(11Z,14Z)) + L-Serine => Choline + PS(18:2(9Z,12Z)/20:2(11Z,14Z))
PC(18:2(9Z,12Z)/20:3(5Z,8Z,11Z)) + L-Serine => Choline + PS(18:2(9Z,12Z)/20:3(5Z,8Z,11Z))
PC(18:2(9Z,12Z)/20:3(8Z,11Z,14Z)) + L-Serine => Choline + PS(18:2(9Z,12Z)/20:3(8Z,11Z,14Z))
PC(18:2(9Z,12Z)/20:4(5Z,8Z,11Z,14Z)) + L-Serine => Choline + PS(18:2(9Z,12Z)/20:4(5Z,8Z,11Z,14Z))
PC(18:2(9Z,12Z)/20:4(8Z,11Z,14Z,17Z)) + L-Serine => Choline + PS(18:2(9Z,12Z)/20:4(8Z,11Z,14Z,17Z))
PC(18:2(9Z,12Z)/20:5(5Z,8Z,11Z,14Z,17Z)) + L-Serine => Choline + PS(18:2(9Z,12Z)/20:5(5Z,8Z,11Z,14Z,17Z))
PC(18:2(9Z,12Z)/22:0) + L-Serine => Choline + PS(18:2(9Z,12Z)/22:0)
PC(18:2(9Z,12Z)/22:1(13Z)) + L-Serine => Choline + PS(18:2(9Z,12Z)/22:1(13Z))
PC(18:2(9Z,12Z)/22:2(13Z,16Z)) + L-Serine => Choline + PS(18:2(9Z,12Z)/22:2(13Z,16Z))
PC(18:2(9Z,12Z)/22:4(7Z,10Z,13Z,16Z)) + L-Serine => Choline + PS(18:2(9Z,12Z)/22:4(7Z,10Z,13Z,16Z))
PC(18:2(9Z,12Z)/22:5(4Z,7Z,10Z,13Z,16Z)) + L-Serine => Choline + PS(18:2(9Z,12Z)/22:5(4Z,7Z,10Z,13Z,16Z))
PC(18:2(9Z,12Z)/22:5(7Z,10Z,13Z,16Z,19Z)) + L-Serine => Choline + PS(18:2(9Z,12Z)/22:5(7Z,10Z,13Z,16Z,19Z))